Fatty Acid Degradation in Gardnerella vaginalis
Subsystem of 2702.469 (emmamglass/bacterialvaginosis_interactions), a genome-scale metabolic model of Gardnerella vaginalis. It holds 3 reactions and 3 genes.
The model file names no subsystems; reactions are grouped by the subsystem or pathway that their identifiers have in BiGG, VMH, KEGG or MetaCyc, so a group may be only a fragment of its pathway.
The model names genes by KEGG entries, such as gvh:HMPREF9231_0432. These are probably homologs, not this organism's own genes.

- 2 Acetyl-CoA <=> CoA + Acetoacetyl-CoA in the cytosol. Acetyl-Coa C-Acyltransferase, Putative / 3-Ketoacyl-Coa Thiolase, Putative (EC 2.3.1.9), encoded by gvh:HMPREF9231_0432.
- 1-Alcohol + NAD <=> RCHO + NADH + H+ in the cytosol. primary_alcohol:NAD+ oxidoreductase (EC 1.1.1.1, 1.1.1.71), encoded by gvg:HMPREF0421_20841 or gvh:HMPREF9231_0240.
- Hexadecanal + H2O + NAD <=> NADH + 2 H+ + Palmitate in the cytosol. Palmitaldehyde:NAD+ oxidoreductase (EC 1.2.1.48), no gene assigned.

Genes: gvh:HMPREF9231_0432, gvg:HMPREF0421_20841, gvh:HMPREF9231_0240